Lysine biosynthesis in an organism or community that the file does not name
Subsystem of SRR9222294.asm1 (Gibbons-Lab/2021_microbiome_course_data), a genome-scale metabolic model of an organism or community that the file does not name. It holds 4 reactions and 5 genes.
The model file names no subsystems; reactions are grouped by the subsystem or pathway that their identifiers have in BiGG, VMH, KEGG or MetaCyc, so a group may be only a fragment of its pathway.

1. Dihydrodipicolinate reductase (NADH) reversible, EC 1.3.1.26
   2,3-Dihydrodipicolinate + H+ + NADH -> NAD+ + 2,3,4,5-Tetrahydrodipicolinate  (cytosol)
   Genes: k79_132_13

2. L-2,3,4,5-tetrahydrodipicolinate N2-acetyltransferase, EC 2.3.1.-, 2.3.1.89
   Acetyl-CoA + H2O + 2,3,4,5-Tetrahydrodipicolinate <-> CoA + N-Acetyl-L-2-amino-6-oxopimelate  (cytosol)
   Genes: k79_132_12

3. E N-acetyl-L,L-diaminopimelate aminotransferase, EC 2.6.1.-
   L-Glutamate + N-Acetyl-L-2-amino-6-oxopimelate <-> 2-Oxoglutarate + N6-Acetyl-LL-2,6-diaminoheptanedioate  (cytosol)
   Genes: k79_100_12

4. N-acetyl-L,L-diaminopimelate deacetylase, EC 3.5.1.47
   H2O + N6-Acetyl-LL-2,6-diaminoheptanedioate <-> LL-2,6-Diaminoheptanedioate + Acetate  (cytosol)
   Genes: k79_183_3 or k79_41_3

Genes: k79_100_12, k79_183_3, k79_41_3, k79_132_13, k79_132_12